Path2Models BMID000000141943: Thiamine metabolism
Organism: Nitrobacter winogradskyi (strain Nb-255 / ATCC 25391)
12 reactions and 15 genes.
The model assigns no subsystems; reactions are grouped by the KEGG pathway of their KEGG reaction, so a group may be only a fragment of its pathway. Arrows are two-way because the pipeline did not curate directions.

1. Thiamin hydrolase, EC 3.5.99.2
   H2O + Thiamine <=> H(+) + 4-amino-5-hydroxymethyl-2-methylpyrimidine + 5-(2-hydroxyethyl)-4-methylthiazole  (intracellular)
   Genes: Nwi_0858
   KEGG R02133

2. R03472
   4-amino-5-hydroxymethyl-2-methylpyrimidine <=> 5-amino-1-(5-phosphonato-D-ribosyl)imidazol-3-ium  (intracellular)
   Genes: Nwi_2468
   KEGG R03472

3. ATP:4-amino-5-hydroxymethyl-2-methylpyrimidine 5-phosphotransferase, EC 2.7.1.49
   H(+) + ADP + 4-amino-2-methyl-5-phosphonatomethylpyrimidine(2-) <=> ATP + 4-amino-5-hydroxymethyl-2-methylpyrimidine  (intracellular)
   Genes: Nwi_1082 or MetaCyc_GJEG_1104_MONOMER
   KEGG R03471

4. ATP:4-methyl-5-(2-hydroxyethyl)-thiazole 2-phosphotransferase, EC 2.7.1.50
   H(+) + ADP + 4-methyl-5-(2-phosphonatooxyethyl)thiazole(2-) <=> ATP + 5-(2-hydroxyethyl)-4-methylthiazole  (intracellular)
   Genes: MetaCyc_GJEG_2516_MONOMER
   KEGG R04448

5. glycine oxidase, EC 1.4.3.19
   2-iminoacetate <=> glycine  (intracellular)
   Genes: Nwi_2464
   KEGG R07463

6. L-cysteine:[ThiI] sulfurtransferase, EC 2.8.1.7
   L-cysteine zwitterion + [Enzyme]-cysteine <=> L-alanine zwitterion + [Enzyme]-S-sulfanylcysteine  (intracellular)
   Genes: Nwi_1661 or Nwi_1665
   KEGG R07460

7. ATP:4-amino-2-methyl-5-phosphomethylpyrimidine phosphotransferase, EC 2.7.4.7
   2-Methyl-4-amino-5-hydroxymethylpyrimidine diphosphate + ADP <=> ATP + 4-amino-2-methyl-5-phosphonatomethylpyrimidine(2-)  (intracellular)
   Genes: Nwi_1082 or MetaCyc_GJEG_1104_MONOMER
   KEGG R04509

8. 2-methyl-4-amino-5-hydroxymethylpyrimidine-diphosphate:4-methyl-5-(2-phosphoethyl)-thiazole 2-methyl-4-aminopyridine-5-methenyltransferase, EC 2.5.1.3
   H(+) + 2-Methyl-4-amino-5-hydroxymethylpyrimidine diphosphate + 4-methyl-5-(2-phosphonatooxyethyl)thiazole(2-) <=> diphosphate(3-) + thiamine(1+) monophosphate(2-)  (intracellular)
   Genes: Nwi_2467 or Nwi_2738 or MetaCyc_GJEG_2788_MONOMER or MetaCyc_GJEG_2516_MONOMER
   KEGG R03223

9. ATP:thiamin-phosphate phosphotransferase, EC 2.7.4.16
   ATP + thiamine(1+) monophosphate(2-) <=> ADP + Thiamine diphosphate  (intracellular)
   Genes: Nwi_1721 or MetaCyc_GJEG_1752_MONOMER
   KEGG R00617

10. Thiamin diphosphate phosphohydrolase, EC 3.6.1.15
   H2O + Thiamine diphosphate <=> H(+) + thiamine(1+) monophosphate(2-) + phosphate  (intracellular)
   Genes: Nwi_1721
   KEGG R00615

11. 1-Deoxy-D-xylulose-5-phosphate pyruvate-lyase (carboxylating), EC 2.2.1.7
   H(+) + pyruvate + D-glyceraldehyde 3-phosphate <=> CO(2) + 1-deoxy-D-xylulose 5-phosphate(2-)  (intracellular)
   Genes: Nwi_0633 or MetaCyc_GJEG_651_MONOMER
   KEGG R05636

12. 2-(2-carboxy-4-methylthiazol-5-yl)ethyl phosphate isomerase, EC 5.3.99.10
   2-(2-carboxy-4-methylthiazol-5-yl)ethyl phosphate <=> (R,Z)- 2-(2-carboxy-4-methylthiazol-5(2H)-ylidene)ethyl phosphate  (intracellular)
   KEGG R09977